Model Exported from COBRA Toolbox (hongzhonglu/yeast_GEM_multi_omics_analysis): Riboflavin metabolism
Organism: Saccharomyces cerevisiae S288C
13 reactions and 13 genes.

1. 3,4-dihydroxy-2-butanone-4-phosphate synthase
   D-ribulose 5-phosphate → 2-hydroxy-3-oxobutyl phosphate + formate + H+  (cytoplasm)
   Genes: RIB3

2. riboflavin synthase
   2-hydroxy-3-oxobutyl phosphate + 5-amino-6-(D-ribitylamino)uracil → 6,7-dimethyl-8-(1-D-ribityl)lumazine + H+ + 2 H2O + phosphate  (cytoplasm)
   Genes: RIB4
   Note: model.S(601,738) curated (PR #222)

3. riboflavin synthase
   2 6,7-dimethyl-8-(1-D-ribityl)lumazine + H+ → 5-amino-6-(D-ribitylamino)uracil + riboflavin  (cytoplasm)
   Genes: RIB5
   Note: model.S(601,739) curated (PR #222)

4. riboflavin kinase
   ATP + riboflavin → ADP + FMN + H+  (cytoplasm)
   Genes: FMN1

5. FMN adenylyltransferase
   ATP + FMN + H+ → diphosphate + FAD  (cytoplasm)
   Genes: FAD1

6. riboflavin-5-phosphate phosphohydrolase
   FMN + H2O ⇌ phosphate + riboflavin  (cytoplasm)
   Genes: DIA3
   Note: added after new annotation (PR #142)

7. acid phosphatase (secreted)
   FMN + H2O → phosphate + riboflavin  (cytoplasm)
   Genes: PHO5 or PHO11 or PHO3 or PHO12

8. GTP cyclohydrolase II
   GTP + 3 H2O → 2,5-diamino-4-hydroxy-6-(5-phosphoribosylamino)pyrimidine + diphosphate + formate + 2 H+  (cytoplasm)
   Genes: RIB1

9. 2,5-diamino-6-ribosylamino-4(3H)-pyrimidinone 5'-phosphate reductase (NADPH)
   2,5-diamino-4-hydroxy-6-(5-phosphoribosylamino)pyrimidine + H+ + NADPH → 2,5-diamino-6-(5-phosphono)ribitylamino-4(3H)-pyrimidinone + NADP(+)  (cytoplasm)
   Genes: RIB7

10. 2,5-diamino-6-ribitylamino-4(3H)-pyrimidinone 5'-phosphate deaminase
   2,5-diamino-6-(5-phosphono)ribitylamino-4(3H)-pyrimidinone + H+ + H2O → 5-amino-6-(5-phosphoribitylamino)uracil + ammonium  (cytoplasm)
   Genes: RIB2
   Note: KEGG ID curated (PR #220)

11. pyrimidine phosphatase
   5-amino-6-(5-phosphoribitylamino)uracil + H2O → 5-amino-6-(D-ribitylamino)uracil + phosphate  (cytoplasm)

12. riboflavin kinase
   ATP + riboflavin → ADP + FMN + H+  (cytoplasm)
   Genes: FMN1

13. FMN adenylyltransferase
   ATP + FMN + H+ → diphosphate + FAD  (cytoplasm)
   Genes: FAD1

Genes: RIB2, RIB7, RIB3, PHO5, PHO11, PHO3, PHO12, FAD1, RIB1, FMN1, RIB4, RIB5, DIA3